Lactobacillus plantarum strain LL441 (Tjmoutinho/Lactobacillus): Histidine metabolism
Organism: Lactiplantibacillus plantarum
15 reactions and 15 genes.
The model file names no subsystems; reactions are grouped by the subsystem or pathway that their identifiers have in BiGG, VMH, KEGG or MetaCyc, so a group may be only a fragment of its pathway.

1. 5-Amino-2-oxopentanoate:2-oxoglutarate aminotransferase, EC 2.6.1.9
   2-Oxoglutarate + L-histidinol-phosphate ⇌ L-Glutamate + imidazole acetol-phosphate  (cytosol)
   Genes: 1590_._309_._peg_._2536

2. N-Formimino-L-glutamate formiminohydrolase, EC 3.5.3.8
   L-Glutamate + Formamide → H2O + N-Formimino-L-glutamate  (cytosol)
   Genes: 1590_._309_._peg_._424

3. 5-Formiminotetrahydrofolate:L-glutamate N-formiminotransferase, EC 2.1.2.5
   L-Glutamate + 5-Formiminotetrahydrofolate ⇌ Tetrahydrofolate + N-Formimino-L-glutamate  (cytosol)
   Genes: 1590_._309_._peg_._3074

4. 1-(5-phospho-D-ribosyl)-ATP:diphosphate phospho-alpha-D-ribosyl-transferase, EC 2.4.2.17
   ATP + PRPP → PPi + H+ + Phosphoribosyl-ATP  (cytosol)
   Genes: 1590_._309_._peg_._2545

5. Phosphoribosyl-ATP pyrophosphohydrolase, EC 3.6.1.31
   H2O + Phosphoribosyl-ATP → PPi + 2 H+ + Phosphoribosyl-AMP  (cytosol)
   Genes: 1590_._309_._peg_._2537 and 1590_._309_._peg_._2538

6. 1-(5-phospho-D-ribosyl)-AMP 1,6-hydrolase, EC 3.5.4.19
   H2O + Phosphoribosyl-AMP ⇌ phosphoribosylformiminoaicar-phosphate  (cytosol)
   Genes: 1590_._309_._peg_._2537 and 1590_._309_._peg_._2538

7. N-(5'-Phospho-D-ribosylformimino)-5-amino-1- (5''-phospho-D-ribosyl)-4-imidazolecarboxamide ketol-isomerase, EC 5.3.1.16
   H+ + phosphoribosylformiminoaicar-phosphate ⇌ phosphoribulosylformimino-AICAR-phosphate  (cytosol)
   Genes: 1590_._309_._peg_._2540

8. Imidazole-glycerol-3-phosphate synthase, EC 2.4.2.-, 4.1.3.-, 4.3.2.10
   L-Glutamine + phosphoribulosylformimino-AICAR-phosphate → L-Glutamate + 2 H+ + D-erythro-imidazol-glycerol-phosphate + AICAR  (cytosol)
   Genes: 1590_._309_._peg_._2539

9. D-erythro-1-(Imidazol-4-yl)glycerol 3-phosphate hydro-lyase, EC 4.2.1.19
   D-erythro-imidazol-glycerol-phosphate → H2O + imidazole acetol-phosphate  (cytosol)
   Genes: 1590_._309_._peg_._2542 or 1590_._309_._peg_._45

10. L-Histidinol-phosphate phosphohydrolase, EC 3.1.3.15
   H2O + L-histidinol-phosphate → Phosphate + L-Histidinol  (cytosol)
   Genes: 1590_._309_._peg_._2546

11. L-Histidinol:NAD+ oxidoreductase, EC 1.1.1.23
   NAD + L-Histidinol ⇌ NADH + H+ + L-Histidinal  (cytosol)
   Genes: 1590_._309_._peg_._2543 or 1590_._309_._peg_._2543

12. L-Histidinal:NAD+ oxidoreductase, EC 1.1.1.23
   H2O + NAD + L-Histidinal → NADH + 2 H+ + L-Histidine  (cytosol)
   Genes: 1590_._309_._peg_._2543 or 1590_._309_._peg_._2543

13. beta-Alanyl-N(pai)-methyl-L-histidine hydrolase, EC 3.4.13.20, 3.4.13.5
   H2O + Anserine ⇌ beta-Alanine + 1-Methylhistidine  (cytosol)
   Genes: 1590_._309_._peg_._2263

14. N-Formyl-L-aspartate amidohydrolase, EC 3.5.1.15, 3.5.1.8
   H2O + N-Formyl-L-aspartate ⇌ L-Aspartate + Formate  (cytosol)
   Genes: 1590_._309_._peg_._3223

15. Imidazole acetaldehyde:NAD+ oxidoreductase, EC 1.2.1.3
   H2O + NAD + Imidazole acetaldehyde → NADH + 2 H+ + 4-Imidazoleacetate  (cytosol)
   Genes: 1590_._309_._peg_._2365